One subsystem of Bl_obeum_A2162 (cumbof/muODE), a genome-scale metabolic model of an organism or community that the file does not name: 4 reactions and 3 genes.

- ATP + NH3 + L-Glutamate → H+ + ADP + Phosphate + L-Glutamine in the cytosol. L-Glutamate:ammonia ligase (ADP-forming) (EC 6.3.1.2), encoded by NZ_DS483518_1_282.
- L-Aspartate → NH3 + Fumarate in the cytosol. L-Aspartate ammonia-lyase (EC 4.3.1.1), encoded by NZ_DS483517_1_16 or NZ_DS483517_1_17.
- ATP + NH3 + Undecaprenyl-diphospho-N-acetylmuramoyl-(N-acetylglucosamine)-L-alanyl-D-glutamyl-L-lysyl-D-alanyl-D-alanine → H+ + ADP + Phosphate + Undecaprenyl-diphospho-N-acetylmuramoyl-(N-acetylglucosamine)-L-alanyl-D-glutaminyl-L-lysyl-D-alanyl-D-alanine in the cytosol. glutamine synthetase, putative (EC 6.3.1.2), encoded by NZ_DS483518_1_282.
- ATP + NH3 + Undecaprenyl-diphospho-N-acetylmuramoyl--N-acetylglucosamine-L-ala-D-glu-meso-2-6-diaminopimeloyl-D-ala-D-ala → H+ + ADP + Phosphate + Undecaprenyl-diphospho-N-acetylmuramoyl-(N-acetylglucosamine)-L-alanyl-D-glutaminyl-meso-2,6-diaminopimeloyl-D-alanyl-D-alanine in the cytosol. glutamine synthetase, putative (EC 6.3.1.2), encoded by NZ_DS483518_1_282.

Genes: NZ_DS483518_1_282, NZ_DS483517_1_16, NZ_DS483517_1_17

Subsystem: L-aspartate degradation II (aerobic)